One subsystem of model_An gapfilled from CarveMe reactions (pramotec/GSMN_chlamy), a genome-scale metabolic model of an organism or community that the file does not name: 17 reactions.
The model file names no subsystems; reactions are grouped by the subsystem or pathway that their identifiers have in BiGG, VMH, KEGG or MetaCyc, so a group may be only a fragment of its pathway.

1. alpha-carotene transport
   alpha-Carotene [chloroplast] <-> alpha-Carotene [thylakoid Lumen]

2. beta carotene transport (Thylakoid Lumen)
   beta-Carotene [thylakoid Lumen] <-> beta-Carotene [chloroplast]

3. chlorophyll a transport, lumen
   Chlorophyll a [chloroplast] <-> Chlorophyll a [thylakoid Lumen]

4. chlorophyllide b transport, lumen
   Chlorophyllide b [chloroplast] <-> Chlorophyllide b [thylakoid Lumen]

5. gamma-carotene transport
   gamma-Carotene [chloroplast] <-> gamma-Carotene [thylakoid Lumen]

6. Geranylgeranyl diphosphate transport via diffusion, thylakoid lumen
   Geranylgeranyl diphosphate [chloroplast] <-> Geranylgeranyl diphosphate [thylakoid Lumen]

7. oxidized glutathione transport via diffusion, lumen
   Oxidized glutathione [chloroplast] <-> Oxidized glutathione [thylakoid Lumen]

8. reduced glutathione transport via diffusion, lumen
   Reduced glutathione [chloroplast] <-> Reduced glutathione [thylakoid Lumen]

9. H2O transport by passive diffusion, Thylakoid Lumen
   H2O [thylakoid Lumen] <-> H2O [chloroplast]

10. Divalent cation (Mg2+) transport system, thylakoid
   Magnesium [chloroplast] <-> Magnesium [thylakoid Lumen]

11. NADPH transport  by free diffusion, Thylakoid Lumen
   NADPH [chloroplast] <-> NADPH [thylakoid Lumen]

12. NADP transport  by free diffusion, Thylakoid Lumen
   NADP+ [chloroplast] <-> NADP+ [thylakoid Lumen]

13. O2 transport (diffusion), Thylakoid Lumen
   O2 [chloroplast] <-> O2 [thylakoid Lumen]

14. Isopentenyl diphosphate transport via diffusion, thylakoid lumen
   Phytyl diphosphate [chloroplast] <-> Phytyl diphosphate [thylakoid Lumen]

15. Diphosphate transport via diffusion, thylakoid lumen
   Diphosphate [chloroplast] <-> Diphosphate [thylakoid Lumen]

16. chlorophyllide a transport via ABC system, thylakoid lumen
   ATP [chloroplast] + Chlorophyllide a [thylakoid Lumen] + H2O [chloroplast] -> ADP [chloroplast] + Chlorophyllide a [chloroplast] + H+ [chloroplast] + Phosphate [chloroplast]

17. chlorophyllide a transport via ABC system, thylakoid lumen
   ATP [chloroplast] + Chlorophyllide a [chloroplast] + H2O [chloroplast] -> ADP [chloroplast] + Chlorophyllide a [thylakoid Lumen] + H+ [chloroplast] + Phosphate [chloroplast]

Subsystem: Transport, thylakoid lumen